# Carbon metabolism - Bacillus amyloliquefaciens IT-45
KEGG pathway bami01200
Organism: Bacillus amyloliquefaciens IT-45 (Prokaryotes > Bacteria > Bacilli > Bacillus)
Genes are placed on KEGG's reference pathway by orthology. The organism may not use every step.
Class: Pathway map

Carbon metabolism is the most basic aspect of life. This map presents an overall view of central carbon metabolism, where the number of carbons is shown for each compound denoted by a circle, excluding a cofactor (CoA, CoM, THF, or THMPT) that is replaced by an asterisk. The map contains carbon utilization pathways of glycolysis (map00010), pentose phosphate pathway (map00030), and citrate cycle (map00020), and six known carbon fixation pathways (map00710 and map00720) as well as some pathways of methane metabolism (map00680). The six carbon fixation pathways are: (1) reductive pentose phosphate cycle (Calvin cycle) in plants and cyanobacteria that perform oxygenic photosynthesis, (2) reductive citrate cycle in photosynthetic green sulfur bacteria and some chemolithoautotrophs, (3) 3-hydroxypropionate bi-cycle in photosynthetic green nonsulfur bacteria, two variants of 4-hydroxybutyrate pathways in Crenarchaeota called (4) hydroxypropionate-hydroxybutyrate cycle and (5) dicarboxylate-hydroxybutyrate cycle, and (6) reductive acetyl-CoA pathway in methanogenic bacteria.

Pentose phosphate pathway (Pentose phosphate cycle) (module M00004, complete in this genome)
(1) beta-D-Glucose 6-phosphate => D-Glucono-1,5-lactone 6-phosphate. beta-D-Glucose 6-phosphate + NADP+ <=> D-Glucono-1,5-lactone 6-phosphate + NADPH + H+ (R02736, EC 1.1.1.363, 1.1.1.49). Catalysed by glucose-6-phosphate 1-dehydrogenase: KSO_008315. Alternatively: beta-D-Glucose 6-phosphate + NAD+ <=> D-Glucono-1,5-lactone 6-phosphate + NADH + H+ (R10907, EC 1.1.1.363). Catalysed by glucose-6-phosphate 1-dehydrogenase: KSO_008315.
(2) D-Glucono-1,5-lactone 6-phosphate => 6-Phospho-D-gluconate. D-Glucono-1,5-lactone 6-phosphate + H2O <=> 6-Phospho-D-gluconate (R02035, EC 3.1.1.31). Catalysed by 6-phosphogluconolactonase: KSO_012955.
(3) 6-Phospho-D-gluconate => D-Ribulose 5-phosphate. 6-Phospho-D-gluconate + NADP+ <=> D-Ribulose 5-phosphate + CO2 + NADPH + H+ (R01528, EC 1.1.1.44). Catalysed by 6-phosphogluconate dehydrogenase: KSO_008310. Alternatively: 6-Phospho-D-gluconate + NAD+ <=> D-Ribulose 5-phosphate + CO2 + NADH + H+ (R10221, EC 1.1.1.343). Catalysed by 6-phosphogluconate dehydrogenase: KSO_008310.
(4) D-Ribulose 5-phosphate <=> D-Xylulose 5-phosphate (R01529, EC 5.1.3.1). Catalysed by ribulose-phosphate 3-epimerase: KSO_011545.
(5) From the product of step 3: D-Ribulose 5-phosphate <=> D-Ribose 5-phosphate. D-Ribose 5-phosphate <=> D-Ribulose 5-phosphate (R01056, EC 5.3.1.6). Catalysed by ribose 5-phosphate isomerase B: KSO_001985.
(6) D-Ribose 5-phosphate + D-Xylulose 5-phosphate <=> Sedoheptulose 7-phosphate + D-Glyceraldehyde 3-phosphate. Sedoheptulose 7-phosphate + D-Glyceraldehyde 3-phosphate <=> D-Ribose 5-phosphate + D-Xylulose 5-phosphate (R01641, EC 2.2.1.1). Catalysed by transketolase: KSO_010510.
(7) Sedoheptulose 7-phosphate + D-Glyceraldehyde 3-phosphate <=> D-Erythrose 4-phosphate + D-Fructose 6-phosphate (R08575, EC 2.2.1.2). Catalysed by transaldolase: KSO_001890.
(8) D-Erythrose 4-phosphate + D-Xylulose 5-phosphate <=> D-Fructose 6-phosphate + D-Glyceraldehyde 3-phosphate. D-Fructose 6-phosphate + D-Glyceraldehyde 3-phosphate <=> D-Erythrose 4-phosphate + D-Xylulose 5-phosphate (R01067, EC 2.2.1.1). Catalysed by transketolase: KSO_010510.
(9) D-Fructose 6-phosphate <=> alpha-D-Glucose 6-phosphate. alpha-D-Glucose 6-phosphate <=> D-Fructose 6-phosphate (R13199, EC 5.3.1.9). Catalysed by glucose-6-phosphate isomerase: pgi (KSO_004950).
(10) alpha-D-Glucose 6-phosphate <=> beta-D-Glucose 6-phosphate (R02739, EC 5.3.1.9). Catalysed by glucose-6-phosphate isomerase: pgi.

Glycolysis (Embden-Meyerhof pathway), glucose => pyruvate (module M00001, complete in this genome)
(1) alpha-D-Glucose => alpha-D-Glucose 6-phosphate. ATP + alpha-D-Glucose <=> ADP + alpha-D-Glucose 6-phosphate (R01786, EC 2.7.1.2). Catalysed by glucokinase: KSO_007795.
(2) alpha-D-Glucose 6-phosphate <=> D-Fructose 6-phosphate. Reaction R13199 (pgi), as in step 9 of module M00004.
(3) D-Fructose 6-phosphate => D-Fructose 1,6-bisphosphate. ATP + D-Fructose 6-phosphate <=> ADP + D-Fructose 1,6-bisphosphate (R00756, EC 2.7.1.11). Catalysed by 6-phosphofructokinase 1: KSO_005910.
(4) D-Fructose 1,6-bisphosphate <=> Glycerone phosphate + D-Glyceraldehyde 3-phosphate (R01068, EC 4.1.2.13). Catalysed by fructose-bisphosphate aldolase, class II: KSO_001885.
(5) Glycerone phosphate <=> D-Glyceraldehyde 3-phosphate. D-Glyceraldehyde 3-phosphate <=> Glycerone phosphate (R01015, EC 5.3.1.1). Catalysed by triosephosphate isomerase (TIM): tpiA (KSO_003490).
(6) D-Glyceraldehyde 3-phosphate <=> 3-Phospho-D-glyceroyl phosphate. D-Glyceraldehyde 3-phosphate + Orthophosphate + NAD+ <=> 3-Phospho-D-glyceroyl phosphate + NADH + H+ (R01061, EC 1.2.1.12, 1.2.1.59). Catalysed by glyceraldehyde 3-phosphate dehydrogenase (phosphorylating): KSO_003475; glyceraldehyde-3-phosphate dehydrogenase (NAD(P)+) (phosphorylating): KSO_006005. Alternatively: D-Glyceraldehyde 3-phosphate + Orthophosphate + NADP+ <=> 3-Phospho-D-glyceroyl phosphate + NADPH + H+ (R01063, EC 1.2.1.59). Catalysed by glyceraldehyde-3-phosphate dehydrogenase (NAD(P)+) (phosphorylating): KSO_006005.
(7) 3-Phospho-D-glyceroyl phosphate <=> 3-Phospho-D-glycerate. ATP + 3-Phospho-D-glycerate <=> ADP + 3-Phospho-D-glyceroyl phosphate (R01512, EC 2.7.2.3). Catalysed by phosphoglycerate kinase: pgk (KSO_003485).
(8) 3-Phospho-D-glycerate <=> 2-Phospho-D-glycerate. 2-Phospho-D-glycerate <=> 3-Phospho-D-glycerate (R01518, EC 5.4.2.12). Catalysed by 2,3-bisphosphoglycerate-independent phosphoglycerate mutase: KSO_003495.
(9) 2-Phospho-D-glycerate <=> Phosphoenolpyruvate. 2-Phospho-D-glycerate <=> Phosphoenolpyruvate + H2O (R00658, EC 4.2.1.11). Catalysed by enolase 1/2/3: eno (KSO_003500).
(10) Phosphoenolpyruvate => Pyruvate. ATP + Pyruvate <=> ADP + Phosphoenolpyruvate (R00200, EC 2.7.1.40). Catalysed by pyruvate kinase: KSO_005915.

Citrate cycle (TCA cycle, Krebs cycle) (module M00009, complete in this genome)
(1) Acetyl-CoA + Oxaloacetate <=> Citrate. Citrate + CoA <=> Acetyl-CoA + H2O + Oxaloacetate (R00351, EC 2.3.3.1, 2.3.3.5). Catalysed by citrate synthase: KSO_005940, KSO_008185, KSO_015025.
(2) Citrate => Isocitrate. Citrate <=> cis-Aconitate + H2O (R01325, EC 4.2.1.3). Catalysed by aconitate hydratase: KSO_010455. Then: Isocitrate <=> cis-Aconitate + H2O (R01900, EC 4.2.1.3). Catalysed by aconitate hydratase: KSO_010455. Alternatively: Citrate <=> Isocitrate (R01324, EC 4.2.1.3). Catalysed by aconitate hydratase: KSO_010455.
(3) Isocitrate => 2-Oxoglutarate. Isocitrate + NADP+ <=> Oxalosuccinate + NADPH + H+ (R01899, EC 1.1.1.42). Catalysed by isocitrate dehydrogenase: KSO_005945. Then: Oxalosuccinate <=> 2-Oxoglutarate + CO2 (R00268, EC 1.1.1.42). Catalysed by isocitrate dehydrogenase: KSO_005945. Alternatively: Isocitrate + NADP+ <=> 2-Oxoglutarate + CO2 + NADPH + H+ (R00267, EC 1.1.1.42). Catalysed by isocitrate dehydrogenase: KSO_005945.
(4) 2-Oxoglutarate + Enzyme N6-(lipoyl)lysine => [Dihydrolipoyllysine-residue succinyltransferase] S-succinyldihydrolipoyllysine. 2-Oxoglutarate + Thiamin diphosphate <=> 3-Carboxy-1-hydroxypropyl-ThPP + CO2 (R00621, EC 1.2.4.2). Catalysed by 2-oxoglutarate dehydrogenase E1 component: sucA (KSO_009800). Then: 3-Carboxy-1-hydroxypropyl-ThPP + Enzyme N6-(lipoyl)lysine <=> [Dihydrolipoyllysine-residue succinyltransferase] S-succinyldihydrolipoyllysine + Thiamin diphosphate (R03316, EC 1.2.4.2). Catalysed by 2-oxoglutarate dehydrogenase E1 component: sucA. Alternatively: 2-Oxoglutarate + Enzyme N6-(lipoyl)lysine <=> [Dihydrolipoyllysine-residue succinyltransferase] S-succinyldihydrolipoyllysine + CO2 (R01700, EC 1.2.4.2). Catalysed by 2-oxoglutarate dehydrogenase E1 component: sucA.
(5) [Dihydrolipoyllysine-residue succinyltransferase] S-succinyldihydrolipoyllysine => Succinyl-CoA + Enzyme N6-(dihydrolipoyl)lysine. Succinyl-CoA + Enzyme N6-(dihydrolipoyl)lysine <=> CoA + [Dihydrolipoyllysine-residue succinyltransferase] S-succinyldihydrolipoyllysine (R02570, EC 2.3.1.61). Catalysed by 2-oxoglutarate dehydrogenase E2 component (dihydrolipoamide succinyltransferase): KSO_009805.
(6) Enzyme N6-(dihydrolipoyl)lysine => Enzyme N6-(lipoyl)lysine. Enzyme N6-(dihydrolipoyl)lysine + NAD+ <=> Enzyme N6-(lipoyl)lysine + NADH + H+ (R07618, EC 1.8.1.4). Catalysed by dihydrolipoyl dehydrogenase: KSO_008225, KSO_012135, acoL (KSO_015645).
(7) Succinyl-CoA <=> Succinate. ATP + Succinate + CoA <=> ADP + Orthophosphate + Succinyl-CoA (R00405, EC 6.2.1.5). Catalysed by succinyl-CoA synthetase alpha subunit: KSO_011390; succinyl-CoA synthetase beta subunit: sucC (KSO_011395).
(8) Succinate <=> Fumarate. Quinone + Succinate <=> Hydroquinone + Fumarate (R02164, EC 1.3.5.1). Catalysed by succinate dehydrogenase flavoprotein subunit: sdhA (KSO_006295); succinate dehydrogenase iron-sulfur subunit: sdhB (KSO_006300); succinate dehydrogenase cytochrome b subunit: KSO_006290.
(9) Fumarate <=> (S)-Malate. (S)-Malate <=> Fumarate + H2O (R01082, EC 4.2.1.2). Catalysed by fumarate hydratase, class II: fumC (KSO_004080).
(10) (S)-Malate <=> Oxaloacetate. (S)-Malate + NAD+ <=> Oxaloacetate + NADH + H+ (R00342, EC 1.1.1.37). Catalysed by malate dehydrogenase: KSO_005950.

Methylcitrate cycle (module M00982, complete in this genome)
(1) Oxaloacetate + Propanoyl-CoA <=> 2-Methylcitrate. 2-Methylcitrate + CoA <=> Propanoyl-CoA + Oxaloacetate + H2O (R00931, EC 2.3.3.5). Catalysed by 2-methylcitrate synthase: KSO_005940.
(2) 2-Methylcitrate => 2-Methyl-trans-aconitate. Reaction R11263. No gene is listed for this step.
(3) 2-Methyl-trans-aconitate => (Z)-But-2-ene-1,2,3-tricarboxylate. Reaction R11264. No gene is listed for this step.
- Alternative to steps 2-3: 2-Methylcitrate => (Z)-But-2-ene-1,2,3-tricarboxylate. 2-Methylcitrate <=> (Z)-But-2-ene-1,2,3-tricarboxylate + H2O (R04424, EC 4.2.1.79). Catalysed by 2-methylcitrate dehydratase: prpD (KSO_008190).
(4) (Z)-But-2-ene-1,2,3-tricarboxylate <=> (2S,3R)-3-Hydroxybutane-1,2,3-tricarboxylate. (2S,3R)-3-Hydroxybutane-1,2,3-tricarboxylate <=> (Z)-But-2-ene-1,2,3-tricarboxylate + H2O (R04425, EC 4.2.1.99). Catalysed by aconitate hydratase A / 2-methylisocitrate dehydratase: KSO_010455.
(5) (2S,3R)-3-Hydroxybutane-1,2,3-tricarboxylate <=> Succinate. (2S,3R)-3-Hydroxybutane-1,2,3-tricarboxylate <=> Pyruvate + Succinate (R00409, EC 4.1.3.30). Catalysed by methylisocitrate lyase: KSO_008195.
(6) Succinate <=> Fumarate. Reaction R02164 (sdhA, sdhB, KSO_006290), as in step 8 of module M00009.
(7) Fumarate <=> (S)-Malate. Reaction R01082 (fumC), as in step 9 of module M00009.
(8) (S)-Malate <=> Oxaloacetate. Reaction R00342 (KSO_005950), as in step 10 of module M00009.

Formaldehyde assimilation, ribulose monophosphate pathway (module M00345, complete in this genome)
(1) D-Ribulose 5-phosphate + Formaldehyde <=> D-arabino-Hex-3-ulose 6-phosphate (R05338, EC 4.1.2.43). Catalysed by 3-hexulose-6-phosphate synthase: KSO_017855.
(2) D-arabino-Hex-3-ulose 6-phosphate <=> D-Fructose 6-phosphate (R05339, EC 5.3.1.27). Catalysed by 6-phospho-3-hexuloisomerase: KSO_017860.
(3) D-Fructose 6-phosphate => D-Fructose 1,6-bisphosphate. Reaction R00756 (KSO_005910), as in step 3 of module M00001.
(4) D-Fructose 1,6-bisphosphate <=> D-Glyceraldehyde 3-phosphate. Reaction R01068 (KSO_001885), as in step 4 of module M00001.

Glycine cleavage system (module M00621, complete in this genome)
(1) Glycine + Lipoylprotein <=> [Protein]-S8-aminomethyldihydrolipoyllysine + CO2 (R03425, EC 1.4.4.2). Catalysed by glycine cleavage system P protein (glycine dehydrogenase) subunit 1: KSO_007935; glycine cleavage system P protein (glycine dehydrogenase) subunit 2: KSO_007940.
(2) [Protein]-S8-aminomethyldihydrolipoyllysine + Tetrahydrofolate <=> Dihydrolipoylprotein + 5,10-Methylenetetrahydrofolate + Ammonia (R04125, EC 2.1.2.10). Catalysed by glycine cleavage system T protein (aminomethyltransferase): gcvT (KSO_007930).
(3) Dihydrolipoylprotein => Lipoylprotein. Dihydrolipoylprotein + NAD+ <=> Lipoylprotein + NADH + H+ (R03815, EC 1.8.1.4). Catalysed by dihydrolipoyl dehydrogenase: KSO_008225, KSO_012135, acoL.
(4) From the substrate of step 2: Glycine + Tetrahydrofolate => Ammonia + 5,10-Methylenetetrahydrofolate. Glycine + Tetrahydrofolate + NAD+ <=> 5,10-Methylenetetrahydrofolate + Ammonia + CO2 + NADH + H+ (R01221, EC 1.4.1.27). Catalysed by glycine cleavage system P protein (glycine dehydrogenase) subunit 1: KSO_007935; glycine cleavage system P protein (glycine dehydrogenase) subunit 2: KSO_007940; dihydrolipoyl dehydrogenase: KSO_008225, KSO_012135, acoL; glycine cleavage system T protein (aminomethyltransferase): gcvT; glycine cleavage system H protein: KSO_004205.

Serine biosynthesis, glycerate-3P => serine (module M00020, complete in this genome)
(1) 3-Phospho-D-glycerate => 3-Phosphonooxypyruvate. 3-Phospho-D-glycerate + NAD+ <=> 3-Phosphonooxypyruvate + NADH + H+ (R01513, EC 1.1.1.95). Catalysed by D-3-phosphoglycerate dehydrogenase / 2-oxoglutarate reductase: KSO_008805, KSO_010005.
(2) 3-Phosphonooxypyruvate => O-Phospho-L-serine. O-Phospho-L-serine + 2-Oxoglutarate <=> 3-Phosphonooxypyruvate + L-Glutamate (R04173, EC 2.6.1.52). Catalysed by phosphoserine aminotransferase: KSO_014735.
(3) O-Phospho-L-serine => L-Serine. O-Phospho-L-serine + H2O <=> L-Serine + Orthophosphate (R00582, EC 3.1.3.3). Catalysed by phosphoserine phosphatase: KSO_006050.

Cysteine biosynthesis, serine => cysteine (module M00021, complete in this genome)
(1) L-Serine => O-Acetyl-L-serine. L-Serine + Acetyl-CoA <=> O-Acetyl-L-serine + CoA (R00586, EC 2.3.1.30). Catalysed by serine O-acetyltransferase: KSO_018935.
(2) O-Acetyl-L-serine + Hydrogen sulfide => L-Cysteine. O-Acetyl-L-serine + Hydrogen sulfide <=> L-Cysteine + Acetate (R00897, EC 2.5.1.47). Catalysed by cysteine synthase: KSO_005515, KSO_019035.

Phosphate acetyltransferase-acetate kinase pathway, acetyl-CoA => acetate (module M00579, complete in this genome)
(1) Acetyl-CoA <=> Acetyl phosphate. Acetyl-CoA + Orthophosphate <=> CoA + Acetyl phosphate (R00230, EC 2.3.1.8). Catalysed by phosphate acetyltransferase: eutD (KSO_001635).
(2) Acetyl phosphate <=> Acetate. ATP + Acetate <=> ADP + Acetyl phosphate (R00315, EC 2.7.2.1). Catalysed by acetate kinase: KSO_005825.

Reductive pentose phosphate cycle (Calvin cycle) (module M00165, partly present)
(1) CO2 + D-Ribulose 1,5-bisphosphate => 3-Phospho-D-glycerate. Reaction R00024. No gene is listed for this step.
(2) 3-Phospho-D-glycerate <=> 3-Phospho-D-glyceroyl phosphate. Reaction R01512 (pgk), as in step 7 of module M00001.
(3) 3-Phospho-D-glyceroyl phosphate <=> D-Glyceraldehyde 3-phosphate. Reaction R01061 (KSO_003475, KSO_006005), as in step 6 of module M00001. Alternatively: Reaction R01063 (KSO_006005), as in step 6 of module M00001.
(4) D-Glyceraldehyde 3-phosphate <=> Glycerone phosphate. Reaction R01015 (tpiA), as in step 5 of module M00001.
(5) D-Glyceraldehyde 3-phosphate + Glycerone phosphate <=> D-Fructose 1,6-bisphosphate. Reaction R01068 (KSO_001885), as in step 4 of module M00001.
(6) D-Fructose 1,6-bisphosphate => D-Fructose 6-phosphate. D-Fructose 1,6-bisphosphate + H2O <=> D-Fructose 6-phosphate + Orthophosphate (R00762, EC 3.1.3.11). Catalysed by fructose-1,6-bisphosphatase II: glpX (KSO_001900).
(7) D-Fructose 6-phosphate + D-Glyceraldehyde 3-phosphate <=> D-Erythrose 4-phosphate + D-Xylulose 5-phosphate. Reaction R01067 (KSO_010510), as in step 8 of module M00004.
(8) D-Erythrose 4-phosphate + Glycerone phosphate => Sedoheptulose 1,7-bisphosphate. Sedoheptulose 1,7-bisphosphate <=> Glycerone phosphate + D-Erythrose 4-phosphate (R01829, EC 4.1.2.13). Catalysed by fructose-bisphosphate aldolase, class II: KSO_001885.
(9) From the product of step 7: D-Erythrose 4-phosphate + D-Fructose 6-phosphate <=> Sedoheptulose 7-phosphate + D-Glyceraldehyde 3-phosphate. Reaction R08575 (KSO_001890), as in step 7 of module M00004.
(10) From the product of step 8: Sedoheptulose 1,7-bisphosphate => Sedoheptulose 7-phosphate. Reaction R01845. No gene is listed for this step.
(11) Sedoheptulose 7-phosphate + D-Glyceraldehyde 3-phosphate <=> D-Ribose 5-phosphate + D-Xylulose 5-phosphate. Reaction R01641 (KSO_010510), as in step 6 of module M00004.
(12) D-Ribose 5-phosphate <=> D-Ribulose 5-phosphate. Reaction R01056 (KSO_001985), as in step 5 of module M00004.
(13) From the product of step 11: D-Xylulose 5-phosphate <=> D-Ribulose 5-phosphate. Reaction R01529 (KSO_011545), as in step 4 of module M00004.
(14) D-Ribulose 5-phosphate => D-Ribulose 1,5-bisphosphate. Reaction R01523. No gene is listed for this step.

Semi-phosphorylative Entner-Doudoroff pathway, gluconate => glycerate-3P (module M00308, partly present)
(1) D-Gluconic acid => 2-Dehydro-3-deoxy-D-gluconate. Reaction R01538. No gene is listed for this step.
(2) 2-Dehydro-3-deoxy-D-gluconate => 2-Dehydro-3-deoxy-6-phospho-D-gluconate. ATP + 2-Dehydro-3-deoxy-D-gluconate <=> ADP + 2-Dehydro-3-deoxy-6-phospho-D-gluconate (R01541, EC 2.7.1.45). Catalysed by 2-dehydro-3-deoxygluconokinase: KSO_010380.
(3) 2-Dehydro-3-deoxy-6-phospho-D-gluconate <=> D-Glyceraldehyde 3-phosphate + Pyruvate (R05605, EC 4.1.2.14). Catalysed by 2-dehydro-3-deoxyphosphogluconate aldolase / (4S)-4-hydroxy-2-oxoglutarate aldolase: KSO_010370.
(4) D-Glyceraldehyde 3-phosphate <=> 3-Phospho-D-glyceroyl phosphate. Reaction R01061 (KSO_003475, KSO_006005), as in step 6 of module M00001. Alternatively: Reaction R01063 (KSO_006005), as in step 6 of module M00001.
(5) 3-Phospho-D-glyceroyl phosphate <=> 3-Phospho-D-glycerate. Reaction R01512 (pgk), as in step 7 of module M00001.

Further reactions
- Acetyl-CoA => Malonyl-CoA. ATP + Acetyl-CoA + HCO3- <=> ADP + Orthophosphate + Malonyl-CoA (R00742, EC 6.4.1.2). Catalysed by acetyl-CoA carboxylase, biotin carboxylase subunit: KSO_008040, KSO_010180; acetyl-CoA carboxylase carboxyl transferase subunit alpha: KSO_005905; acetyl-CoA carboxylase carboxyl transferase subunit beta: KSO_005900; acetyl-CoA carboxylase biotin carboxyl carrier protein: KSO_008035, KSO_010185.
- Propanoyl-CoA => (S)-Methylmalonyl-CoA. ATP + Propanoyl-CoA + HCO3- <=> ADP + Orthophosphate + (S)-Methylmalonyl-CoA (R01859, EC 6.4.1.3). Catalysed by propionyl-CoA carboxylase beta subunit: KSO_008285.
- (S)-Methylmalonyl-CoA => (R)-Methylmalonyl-CoA. (R)-Methylmalonyl-CoA <=> (S)-Methylmalonyl-CoA (R02765, EC 5.1.99.1). Catalysed by methylmalonyl-CoA/ethylmalonyl-CoA epimerase: KSO_008280.
- Crotonoyl-CoA <=> (S)-3-Hydroxybutanoyl-CoA. (S)-3-Hydroxybutanoyl-CoA <=> Crotonoyl-CoA + H2O (R03026, EC 4.2.1.150). Catalysed by short-chain-enoyl-CoA hydratase: KSO_010195.
- (S)-3-Hydroxybutanoyl-CoA <=> Acetoacetyl-CoA. (S)-3-Hydroxybutanoyl-CoA + NAD+ <=> Acetoacetyl-CoA + NADH + H+ (R01975, EC 1.1.1.35). Catalysed by 3-hydroxyacyl-CoA dehydrogenase: KSO_004185.
- Acetoacetyl-CoA <=> Acetyl-CoA. 2 Acetyl-CoA <=> CoA + Acetoacetyl-CoA (R00238, EC 2.3.1.9). Catalysed by acetyl-CoA C-acetyltransferase: KSO_008170, KSO_014590.
- (2S)-Ethylmalonyl-CoA <=> (2R)-Ethylmalonyl-CoA (R09979, EC 5.1.99.1). Catalysed by methylmalonyl-CoA/ethylmalonyl-CoA epimerase: KSO_008280.
- Pyruvate => Oxaloacetate. ATP + Pyruvate + HCO3- <=> ADP + Orthophosphate + Oxaloacetate (R00344, EC 6.4.1.1). Catalysed by pyruvate carboxylase: KSO_012015.
- Hydrogen peroxide => Oxygen. 2 Hydrogen peroxide <=> Oxygen + 2 H2O (R00009, EC 1.11.1.6). Catalysed by catalase: KSO_000995, KSO_001125, KSO_015340.
- Glycine => L-Serine. 5,10-Methylenetetrahydrofolate + Glycine + H2O <=> Tetrahydrofolate + L-Serine (R00945, EC 2.1.2.1). Catalysed by glycine hydroxymethyltransferase: glyA (KSO_001995).
- (S)-Malate <=> Pyruvate. (S)-Malate + NAD+ <=> Pyruvate + CO2 + NADH + H+ (R00214, EC 1.1.1.38). Catalysed by malate dehydrogenase (oxaloacetate-decarboxylating): KSO_001925, KSO_005555, KSO_005895, KSO_008560.
- Acetate => Acetyl-CoA. ATP + Acetate + CoA <=> AMP + Diphosphate + Acetyl-CoA (R00235, EC 6.2.1.1). Catalysed by acetyl-CoA synthetase: KSO_005650, KSO_005780.
- 10-Formyltetrahydrofolate => 5,10-Methenyltetrahydrofolate. 5,10-Methenyltetrahydrofolate + H2O <=> 10-Formyltetrahydrofolate + H+ (R01655, EC 3.5.4.9). Catalysed by methylenetetrahydrofolate dehydrogenase (NADP+) / methenyltetrahydrofolate cyclohydrolase: KSO_008060.
- 5,10-Methenyltetrahydrofolate => 5,10-Methylenetetrahydrofolate. 5,10-Methylenetetrahydrofolate + NADP+ <=> 5,10-Methenyltetrahydrofolate + NADPH (R01220, EC 1.5.1.5). Catalysed by methylenetetrahydrofolate dehydrogenase (NADP+) / methenyltetrahydrofolate cyclohydrolase: KSO_008060.
- 3-Oxopropanoate => Acetyl-CoA. 3-Oxopropanoate + CoA + NAD+ <=> Acetyl-CoA + CO2 + NADH + H+ (R00705, EC 1.2.1.18, 1.2.1.27). Catalysed by malonate-semialdehyde dehydrogenase (acetylating) / methylmalonate-semialdehyde dehydrogenase: KSO_000700.
- 3-Oxopropanoate => Acetyl-CoA. 3-Oxopropanoate + CoA + NADP+ <=> Acetyl-CoA + CO2 + NADPH + H+ (R00706, EC 1.2.1.18). Catalysed by malonate-semialdehyde dehydrogenase (acetylating) / methylmalonate-semialdehyde dehydrogenase: KSO_000700.
- Oxaloacetate => Phosphoenolpyruvate. ATP + Oxaloacetate <=> ADP + Phosphoenolpyruvate + CO2 (R00341, EC 4.1.1.49). Catalysed by phosphoenolpyruvate carboxykinase (ATP): KSO_005280.
- D-Ribose 5-phosphate <=> 5-Phospho-alpha-D-ribose 1-diphosphate. ATP + D-Ribose 5-phosphate <=> AMP + 5-Phospho-alpha-D-ribose 1-diphosphate (R01049, EC 2.7.6.1). Catalysed by ribose-phosphate pyrophosphokinase: KSO_019145.
- Pyruvate => Acetyl-CoA. Pyruvate + CoA + NAD+ <=> Acetyl-CoA + CO2 + NADH + H+ (R00209, EC 1.2.1.104). Catalysed by pyruvate dehydrogenase E1 component subunit alpha: KSO_012150; pyruvate dehydrogenase E1 component subunit beta: KSO_012145; dihydrolipoyl dehydrogenase: KSO_008225, KSO_012135, acoL; pyruvate dehydrogenase E2 component (dihydrolipoyllysine-residue acetyltransferase): KSO_012140, KSO_015650.
- (S)-3-Hydroxybutanoyl-CoA <=> Acetoacetyl-CoA. (S)-3-Hydroxybutanoyl-CoA + NADP+ <=> Acetoacetyl-CoA + NADPH + H+ (R01976, EC 1.1.1.157). Catalysed by 3-hydroxybutyryl-CoA dehydrogenase: KSO_008175.
- 2-Oxoglutarate => Succinyl-CoA. 2-Oxoglutarate + CoA + NAD+ <=> Succinyl-CoA + CO2 + NADH + H+ (R08549, EC 1.2.1.105). Catalysed by 2-oxoglutarate dehydrogenase E1 component: sucA; dihydrolipoyl dehydrogenase: KSO_008225, KSO_012135, acoL; 2-oxoglutarate dehydrogenase E2 component (dihydrolipoamide succinyltransferase): KSO_009805.
- alpha-D-Glucose 6-phosphate <=> beta-D-Fructose 6-phosphate (R02740, EC 5.3.1.9). Catalysed by glucose-6-phosphate isomerase: pgi.
- L-Serine => Ammonia + Pyruvate. L-Serine <=> Pyruvate + Ammonia (R00220, EC 4.3.1.17, 4.3.1.19). Catalysed by L-serine dehydratase: KSO_011510, KSO_011515; threonine dehydratase: KSO_009475.
- Formate => CO2. Formate + NAD+ <=> H+ + CO2 + NADH (R00519, EC 1.17.1.9). Catalysed by formate dehydrogenase major subunit: KSO_007215, KSO_013440.
- D-Gluconic acid => 6-Phospho-D-gluconate. ATP + D-Gluconic acid <=> ADP + 6-Phospho-D-gluconate (R01737, EC 2.7.1.12). Catalysed by gluconokinase: KSO_003405.
- Formaldehyde => Formate. S-(Hydroxymethyl)glutathione + NAD+ <=> S-Formylglutathione + NADH + H+ (R06983, EC 1.1.1.284). Catalysed by S-(hydroxymethyl)glutathione dehydrogenase / alcohol dehydrogenase: KSO_016805, KSO_017895.
- Links beta-D-Glucose and D-Glucono-1,5-lactone. beta-D-Glucose + NAD+ <=> D-Glucono-1,5-lactone + NADH + H+ (R01520, EC 1.1.1.47). Catalysed by glucose 1-dehydrogenase: KSO_017595, KSO_018115.
- Links beta-D-Glucose and D-Glucono-1,5-lactone. beta-D-Glucose + NADP+ <=> D-Glucono-1,5-lactone + NADPH + H+ (R01521, EC 1.1.1.47). Catalysed by glucose 1-dehydrogenase: KSO_017595, KSO_018115.

Modules complete in this genome
- Serine biosynthesis, glycerate-3P => serine (M00020)
- Cysteine biosynthesis, serine => cysteine (M00021)
- Formaldehyde assimilation, ribulose monophosphate pathway (M00345)
- Citrate cycle, first carbon oxidation, oxaloacetate => 2-oxoglutarate (M00010)
- Citrate cycle, second carbon oxidation, 2-oxoglutarate => oxaloacetate (M00011)
- Glycolysis, core module involving three-carbon compounds (M00002)
- Pentose phosphate pathway (Pentose phosphate cycle) (M00004)
- PRPP biosynthesis, ribose-5P => PRPP (M00005)
- Pentose phosphate pathway, oxidative phase, glucose-6P => ribulose-5P (M00006)
- Glycolysis (Embden-Meyerhof pathway), glucose => pyruvate (M00001)
- Pentose phosphate pathway, non-oxidative phase, fructose-6P => ribose-5P (M00007)
- Citrate cycle (TCA cycle, Krebs cycle) (M00009)
- Glycine cleavage system (M00621)
- Phosphate acetyltransferase-acetate kinase pathway, acetyl-CoA => acetate (M00579)
- Pyruvate oxidation, pyruvate => acetyl-CoA (M00307)
- Methylcitrate cycle (M00982)
